modelKMX_Inulinase (edkerk/pcSecYeastSpecies): Transport (part 12 of 111)
Organism: an organism or community that the file does not name
21474 reactions and 269 genes.
The model file names no subsystems; reactions are grouped by the subsystem or pathway that their identifiers have in BiGG, VMH, KEGG or MetaCyc, so a group may be only a fragment of its pathway.

1270. KLMA 20798 M9 ERAD misfold sec Kar2p complex (KLMA_20798_misfold_ERAD_sec_Kar2p_complex)
   6 H2O[endoplasmic reticulum] + 6 ATP [endoplasmic reticulum] + KLMA_20798_M9 [endoplasmic reticulum] -> 6 H+[endoplasmic reticulum] + 6 phosphate [endoplasmic reticulum] + 6 ADP [endoplasmic reticulum] + KLMA_20798_M9_misf [endoplasmic reticulum]

1271. KLMA_40152_GPI_GPI transfer using sugar and lipid dispatched from misfolded GPI protein_GPIR_complex (KLMA_40152_GPIRIB_sec_GPIR_complex)
   6-O-2-O-alpha-D-mannosyl-(1-2)-{alpha-D-mannosyl-2-O-((2-aminoethyl)phosphoryl)-(1-2)-alpha-D-mannosyl-(1-6)-2-O-((2-aminoethyl)phosphoryl)-alpha-D-mannosyl-(1-4)-alpha-D-glucosaminyl}-O-inositol-P-ceramide C (C26) [endoplasmic reticulum] + KLMA_40152 [endoplasmic reticulum] -> H2O[endoplasmic reticulum] + KLMA_40152_GPI_G6 [endoplasmic reticulum]

1272. KLMA_40152_GPI_G6_ERNG_NG_OSTC_complex ER N-glycosylation (KLMA_40152_ERNG_NG_sec_OSTC_complex)
   2 Glucose(3)Mannose(9)GlucoseNAc(2)-PP-dolichol [endoplasmic reticulum] + KLMA_40152_GPI_G6 [endoplasmic reticulum] -> 2 dolichyl phosphate[endoplasmic reticulum] + KLMA_40152_GPI_G6_G3M9 [endoplasmic reticulum]

1273. KLMA_40152_GPI_G6_ERNG_FLI_NG_Cwh41p_complex ER Glycan trimming I (KLMA_40152_ERNG_FLI_NG_sec_Cwh41p_complex)
   2 H2O[endoplasmic reticulum] + KLMA_40152_GPI_G6_G3M9 [endoplasmic reticulum] -> 2 D-glucose[endoplasmic reticulum] + KLMA_40152_GPI_G6_G2M9 [endoplasmic reticulum]

1274. KLMA_40152_GPI_G6_ERNG_FLII_NG_Rot2p_complex ER Glycan trimming II (KLMA_40152_ERNG_FLII_NG_sec_Rot2p_complex)
   2 H2O[endoplasmic reticulum] + KLMA_40152_GPI_G6_G2M9 [endoplasmic reticulum] -> 2 D-glucose[endoplasmic reticulum] + KLMA_40152_GPI_G6_G1M9 [endoplasmic reticulum]

1275. KLMA_40152_GPI_G6_ERNG_FLIII_NG_Rot2p_complex ER Glycan trimming III (KLMA_40152_ERNG_FLIII_NG_sec_Rot2p_complex)
   2 H2O[endoplasmic reticulum] + KLMA_40152_GPI_G6_G1M9 [endoplasmic reticulum] -> 2 D-glucose[endoplasmic reticulum] + KLMA_40152_GPI_G6_M9 [endoplasmic reticulum]

1276. KLMA_40152_GPI_G6_ERNG_FLIV_NG_Mns1p_complex ER demanosylation I (KLMA_40152_ERNG_FLIV_NG_sec_Mns1p_complex)
   2 H2O[endoplasmic reticulum] + KLMA_40152_GPI_G6_M9 [endoplasmic reticulum] -> 2 D-mannose [endoplasmic reticulum] + KLMA_40152_GPI_G6_M8 [endoplasmic reticulum]

1277. KLMA_40152_GPI_G6_M8_COPII_GPI_ERGL1C_sec_Sec12p_Sar1p_Sec23p_Sec24p_Emp24p_Erp1p_Erp2p_Erv25p_Bos1p_Bet1p_complex Pre budding complex forming for GPI-anchored proteins (KLMA_40152_COPII_GPI_ERGL1C_sec_Sec12p_Sar1p_Sec23p_Sec24p_Emp24p_Erp1p_Erp2p_Erv25p_Bos1p_Bet1p_complex)
   H2O[endoplasmic reticulum] + GTP [endoplasmic reticulum] + KLMA_40152_GPI_G6_M8 [endoplasmic reticulum] -> H+[endoplasmic reticulum] + GDP [endoplasmic reticulum] + phosphate [endoplasmic reticulum] + KLMA_40152_GPI_G6_M8_GPI_G1_COP [endoplasmic reticulum]

1278. KLMA_40152_GPI_G6_M8_COPII_GPI_ERGLB_Sec13p_Sec31p_Sec16p_Sed4p_Sec5p_Sec17p COPII formation (KLMA_40152_COPII_ERGL_sec_Sec13p_Sec31p_Sec16p_Sed4p_Sec5p_Sec17p_complex)
   KLMA_40152_GPI_G6_M8_GPI_G1_COP [endoplasmic reticulum] -> KLMA 40152 GPI G6 M8 GPI G2 COP [cytoplasm]

1279. KLMA_40152_GPI_G6_M8_COPII_GPI_ERGLB_Ypt1p_Uso1p_bug1p_Bet3p_Bet5p_Trs20p_Trs23p_Trs31p_Trs33p COPII fusion (KLMA_40152_COPII_ERGL_sec_Ypt1p_Uso1p_bug1p_Bet3p_Bet5p_Trs20p_Trs23p_Trs31p_Trs33p_complex)
   H2O [cytoplasm] + GTP [cytoplasm] + KLMA 40152 GPI G6 M8 GPI G2 COP [cytoplasm] -> H+ [cytoplasm] + phosphate [cytoplasm] + GDP [cytoplasm] + KLMA 40152 GPI G6 M8[Golgi] [Golgi]

1280. KLMA 40152 GPI G6 M9 ERAD misfold sec Kar2p complex (KLMA_40152_misfold_ERAD_sec_Kar2p_complex)
   6 H2O[endoplasmic reticulum] + 6 ATP [endoplasmic reticulum] + KLMA_40152_GPI_G6_M9 [endoplasmic reticulum] -> 6 H+[endoplasmic reticulum] + 6 phosphate [endoplasmic reticulum] + 6 ADP [endoplasmic reticulum] + KLMA_40152_GPI_G6_M9_misf [endoplasmic reticulum]

1281. KLMA_20798_M9_ER demanosylation_s_ERAD3A_sec_Mns1p_complex (KLMA_20798_ERAD3A_sec_Mns1p_complex)
   H2O[endoplasmic reticulum] + KLMA_20798_M9_misf_G1 [endoplasmic reticulum] -> D-mannose [endoplasmic reticulum] + KLMA_20798_M9_misf_G2 [endoplasmic reticulum]

1282. KLMA_20798_M9_ERNG_FL_NG_Htm1p_Pdi1P complex ER demanosylation (KLMA_20798_ERAD4A_sec_Mnl1p_Pdi1p_complex)
   H2O[endoplasmic reticulum] + KLMA_20798_M9_misf_G2 [endoplasmic reticulum] -> D-mannose [endoplasmic reticulum] + KLMA_20798_M9_misf_G3 [endoplasmic reticulum]

1283. KLMA 20798 M9 cycle accumulation sec acc kar2p complex (KLMA_20798_cycle_accumulation_sec_acc_Kar2p_complex)
   60 H2O[endoplasmic reticulum] + 60 ATP [endoplasmic reticulum] + KLMA_20798_M9_misf2 [endoplasmic reticulum] -> 60 H+[endoplasmic reticulum] + 60 phosphate [endoplasmic reticulum] + 60 ADP [endoplasmic reticulum] + KLMA_20798_M9_misfolding_acc [endoplasmic reticulum]

1284. KLMA_20811_ERNG_FLI_NG_Cwh41p_complex ER Glycan trimming I (KLMA_20811_ERNG_FLI_NG_sec_Cwh41p_complex)
   H2O[endoplasmic reticulum] + KLMA_20811_G3M9 [endoplasmic reticulum] -> D-glucose[endoplasmic reticulum] + KLMA_20811_G2M9 [endoplasmic reticulum]

1285. KLMA_20811_ERNG_FLII_NG_Rot2p_complex ER Glycan trimming II (KLMA_20811_ERNG_FLII_NG_sec_Rot2p_complex)
   H2O[endoplasmic reticulum] + KLMA_20811_G2M9 [endoplasmic reticulum] -> D-glucose[endoplasmic reticulum] + KLMA_20811_G1M9 [endoplasmic reticulum]

1286. KLMA_20811_ERNG_FLIII_NG_Rot2p_complex ER Glycan trimming III (KLMA_20811_ERNG_FLIII_NG_sec_Rot2p_complex)
   H2O[endoplasmic reticulum] + KLMA_20811_G1M9 [endoplasmic reticulum] -> D-glucose[endoplasmic reticulum] + KLMA_20811_M9 [endoplasmic reticulum]

1287. KLMA_20811_ERNG_FLIV_NG_Mns1p_complex ER demanosylation I (KLMA_20811_ERNG_FLIV_NG_sec_Mns1p_complex)
   H2O[endoplasmic reticulum] + KLMA_20811_M9 [endoplasmic reticulum] -> D-mannose [endoplasmic reticulum] + KLMA_20811_M8 [endoplasmic reticulum]

1288. KLMA_20811_M8_s_COPII_normal_ERGL1A_sec_Sec12p_Sar1p_Sec23p_Sec24p_Erv29p_Bet1p_Bos1p_complex Pre budding complex forming for soluble proteins (KLMA_20811_COPII_normal_ERGL1A_sec_Sec12p_Sar1p_Sec23p_Sec24p_Erv29p_Bet1p_Bos1p_complex)
   H2O[endoplasmic reticulum] + GTP [endoplasmic reticulum] + KLMA_20811_M8 [endoplasmic reticulum] -> H+[endoplasmic reticulum] + GDP [endoplasmic reticulum] + phosphate [endoplasmic reticulum] + KLMA_20811_M8_COP_coated [endoplasmic reticulum]

1289. KLMA_20811_M8_COPII_common_ERGLA_Sec12p_Sar1p_Sec23p_Sec24p_Erv29p COPII formation (KLMA_20811_COPII_ERGL_sec_Sec13p_Sec31p_Sec16p_Sed4p_Sec5p_Sec17p_complex)
   KLMA_20811_M8_COP_coated [endoplasmic reticulum] -> KLMA 20811 M8 COP coated [cytoplasm]

1290. KLMA_20811_M8_COPII_common_ERGLA_Ypt1p_Uso1p_bug1p_Bet3p_Bet5p_Trs20p_Trs23p_Trs31p_Trs33p COPII fusion (KLMA_20811_COPII_ERGL_sec_Ypt1p_Uso1p_bug1p_Bet3p_Bet5p_Trs20p_Trs23p_Trs31p_Trs33p_complex)
   H2O [cytoplasm] + GTP [cytoplasm] + KLMA 20811 M8 COP coated [cytoplasm] -> H+ [cytoplasm] + phosphate [cytoplasm] + GDP [cytoplasm] + KLMA 20811 M8[Golgi] [Golgi]

1291. KLMA 20811 M9 ERAD misfold sec Kar2p complex (KLMA_20811_misfold_ERAD_sec_Kar2p_complex)
   11 H2O[endoplasmic reticulum] + 11 ATP [endoplasmic reticulum] + KLMA_20811_M9 [endoplasmic reticulum] -> 11 H+[endoplasmic reticulum] + 11 phosphate [endoplasmic reticulum] + 11 ADP [endoplasmic reticulum] + KLMA_20811_M9_misf [endoplasmic reticulum]

1292. KLMA_20811_M9_ER demanosylation_s_ERAD3A_sec_Mns1p_complex (KLMA_20811_ERAD3A_sec_Mns1p_complex)
   H2O[endoplasmic reticulum] + KLMA_20811_M9_misf_G1 [endoplasmic reticulum] -> D-mannose [endoplasmic reticulum] + KLMA_20811_M9_misf_G2 [endoplasmic reticulum]

1293. KLMA_20811_M9_ERNG_FL_NG_Htm1p_Pdi1P complex ER demanosylation (KLMA_20811_ERAD4A_sec_Mnl1p_Pdi1p_complex)
   H2O[endoplasmic reticulum] + KLMA_20811_M9_misf_G2 [endoplasmic reticulum] -> D-mannose [endoplasmic reticulum] + KLMA_20811_M9_misf_G3 [endoplasmic reticulum]

1294. KLMA 20811 M9 cycle accumulation sec acc kar2p complex (KLMA_20811_cycle_accumulation_sec_acc_Kar2p_complex)
   110 H2O[endoplasmic reticulum] + 110 ATP [endoplasmic reticulum] + KLMA_20811_M9_misf2 [endoplasmic reticulum] -> 110 H+[endoplasmic reticulum] + 110 phosphate [endoplasmic reticulum] + 110 ADP [endoplasmic reticulum] + KLMA_20811_M9_misfolding_acc [endoplasmic reticulum]

1295. KLMA_20826_OG_M1_ERNG_FLI_NG_Cwh41p_complex ER Glycan trimming I (KLMA_20826_ERNG_FLI_NG_sec_Cwh41p_complex)
   4 H2O[endoplasmic reticulum] + KLMA_20826_OG_M1_G3M9 [endoplasmic reticulum] -> 4 D-glucose[endoplasmic reticulum] + KLMA_20826_OG_M1_G2M9 [endoplasmic reticulum]

1296. KLMA_20826_OG_M1_ERNG_FLII_NG_Rot2p_complex ER Glycan trimming II (KLMA_20826_ERNG_FLII_NG_sec_Rot2p_complex)
   4 H2O[endoplasmic reticulum] + KLMA_20826_OG_M1_G2M9 [endoplasmic reticulum] -> 4 D-glucose[endoplasmic reticulum] + KLMA_20826_OG_M1_G1M9 [endoplasmic reticulum]

1297. KLMA_20826_OG_M1_ERNG_FLIII_NG_Rot2p_complex ER Glycan trimming III (KLMA_20826_ERNG_FLIII_NG_sec_Rot2p_complex)
   4 H2O[endoplasmic reticulum] + KLMA_20826_OG_M1_G1M9 [endoplasmic reticulum] -> 4 D-glucose[endoplasmic reticulum] + KLMA_20826_OG_M1_M9 [endoplasmic reticulum]

1298. KLMA_20826_OG_M1_ERNG_FLIV_NG_Mns1p_complex ER demanosylation I (KLMA_20826_ERNG_FLIV_NG_sec_Mns1p_complex)
   4 H2O[endoplasmic reticulum] + KLMA_20826_OG_M1_M9 [endoplasmic reticulum] -> 4 D-mannose [endoplasmic reticulum] + KLMA_20826_OG_M1_M8 [endoplasmic reticulum]

1299. KLMA_20826_OG_M1_M8_COPII_TransM_ERGL1B_sec_Sec12p_Sar1p_Sec23p_Sec24p_Bet1p_Bos1p_complex Pre budding complex forming for soluble proteins (KLMA_20826_COPII_TransM_ERGL1B_sec_Sec12p_Sar1p_Sec23p_Sec24p_Bet1p_Bos1p_complex)
   H2O[endoplasmic reticulum] + GTP [endoplasmic reticulum] + KLMA_20826_OG_M1_M8 [endoplasmic reticulum] -> H+[endoplasmic reticulum] + GDP [endoplasmic reticulum] + phosphate [endoplasmic reticulum] + KLMA_20826_OG_M1_M8_COP_coated [endoplasmic reticulum]

1300. KLMA_20826_OG_M1_M8_COPII_common_ERGLA_Sec12p_Sar1p_Sec23p_Sec24p_Erv29p COPII formation (KLMA_20826_COPII_ERGL_sec_Sec13p_Sec31p_Sec16p_Sed4p_Sec5p_Sec17p_complex)
   KLMA_20826_OG_M1_M8_COP_coated [endoplasmic reticulum] -> KLMA 20826 OG M1 M8 COP coated [cytoplasm]

1301. KLMA_20826_OG_M1_M8_COPII_common_ERGLA_Ypt1p_Uso1p_bug1p_Bet3p_Bet5p_Trs20p_Trs23p_Trs31p_Trs33p COPII fusion (KLMA_20826_COPII_ERGL_sec_Ypt1p_Uso1p_bug1p_Bet3p_Bet5p_Trs20p_Trs23p_Trs31p_Trs33p_complex)
   H2O [cytoplasm] + GTP [cytoplasm] + KLMA 20826 OG M1 M8 COP coated [cytoplasm] -> H+ [cytoplasm] + phosphate [cytoplasm] + GDP [cytoplasm] + KLMA 20826 OG M1 M8[Golgi] [Golgi]

1302. KLMA 20826 OG M1 M9 ERAD misfold sec Kar2p complex (KLMA_20826_misfold_ERAD_sec_Kar2p_complex)
   13 H2O[endoplasmic reticulum] + 13 ATP [endoplasmic reticulum] + KLMA_20826_OG_M1_M9 [endoplasmic reticulum] -> 13 H+[endoplasmic reticulum] + 13 phosphate [endoplasmic reticulum] + 13 ADP [endoplasmic reticulum] + KLMA_20826_OG_M1_M9_misf [endoplasmic reticulum]

1303. KLMA_20826_OG_M1_M9_ER demanosylation_s_ERAD3A_sec_Mns1p_complex (KLMA_20826_ERAD3A_sec_Mns1p_complex)
   4 H2O[endoplasmic reticulum] + KLMA_20826_OG_M1_M9_misf_G1 [endoplasmic reticulum] -> 4 D-mannose [endoplasmic reticulum] + KLMA_20826_OG_M1_M9_misf_G2 [endoplasmic reticulum]

1304. KLMA_20826_OG_M1_M9_ERNG_FL_NG_Htm1p_Pdi1P complex ER demanosylation (KLMA_20826_ERAD4A_sec_Mnl1p_Pdi1p_complex)
   4 H2O[endoplasmic reticulum] + KLMA_20826_OG_M1_M9_misf_G2 [endoplasmic reticulum] -> 4 D-mannose [endoplasmic reticulum] + KLMA_20826_OG_M1_M9_misf_G3 [endoplasmic reticulum]

1305. KLMA 20826 OG M1 M9 cycle accumulation sec acc kar2p complex (KLMA_20826_cycle_accumulation_sec_acc_Kar2p_complex)
   130 H2O[endoplasmic reticulum] + 130 ATP [endoplasmic reticulum] + KLMA_20826_OG_M1_M9_misf2 [endoplasmic reticulum] -> 130 H+[endoplasmic reticulum] + 130 phosphate [endoplasmic reticulum] + 130 ADP [endoplasmic reticulum] + KLMA_20826_OG_M1_M9_misfolding_acc [endoplasmic reticulum]

1306. KLMA_20829_DSB_PDI_BIP_NEFS_complex Formation of folding complex with Kar2ATP and disulfide bond formation (KLMA_20829_DSB_sec_BIP_NEFS_complex)
   11.775 H2O[endoplasmic reticulum] + 11.775 ATP [endoplasmic reticulum] + KLMA_20829 [endoplasmic reticulum] -> 11.775 H+[endoplasmic reticulum] + 11.775 phosphate [endoplasmic reticulum] + 11.775 ADP [endoplasmic reticulum] + KLMA_20829_Kar2ATPcplx [endoplasmic reticulum]

1307. KLMA_20829_DSB_ERNG_FLI_NG_Cwh41p_complex ER Glycan trimming I (KLMA_20829_ERNG_FLI_NG_sec_Cwh41p_complex)
   9 H2O[endoplasmic reticulum] + KLMA_20829_DSB_G3M9 [endoplasmic reticulum] -> 9 D-glucose[endoplasmic reticulum] + KLMA_20829_DSB_G2M9 [endoplasmic reticulum]

1308. KLMA_20829_DSB_ERNG_FLII_NG_Rot2p_complex ER Glycan trimming II (KLMA_20829_ERNG_FLII_NG_sec_Rot2p_complex)
   9 H2O[endoplasmic reticulum] + KLMA_20829_DSB_G2M9 [endoplasmic reticulum] -> 9 D-glucose[endoplasmic reticulum] + KLMA_20829_DSB_G1M9 [endoplasmic reticulum]

1309. KLMA_20829_DSB_ERNG_FLIII_NG_Rot2p_complex ER Glycan trimming III (KLMA_20829_ERNG_FLIII_NG_sec_Rot2p_complex)
   9 H2O[endoplasmic reticulum] + KLMA_20829_DSB_G1M9 [endoplasmic reticulum] -> 9 D-glucose[endoplasmic reticulum] + KLMA_20829_DSB_M9 [endoplasmic reticulum]

1310. KLMA_20829_DSB_ERNG_FLIV_NG_Mns1p_complex ER demanosylation I (KLMA_20829_ERNG_FLIV_NG_sec_Mns1p_complex)
   9 H2O[endoplasmic reticulum] + KLMA_20829_DSB_M9 [endoplasmic reticulum] -> 9 D-mannose [endoplasmic reticulum] + KLMA_20829_DSB_M8 [endoplasmic reticulum]

1311. KLMA_20829_DSB_M8_s_COPII_normal_ERGL1A_sec_Sec12p_Sar1p_Sec23p_Sec24p_Erv29p_Bet1p_Bos1p_complex Pre budding complex forming for soluble proteins (KLMA_20829_COPII_normal_ERGL1A_sec_Sec12p_Sar1p_Sec23p_Sec24p_Erv29p_Bet1p_Bos1p_complex)
   H2O[endoplasmic reticulum] + GTP [endoplasmic reticulum] + KLMA_20829_DSB_M8 [endoplasmic reticulum] -> H+[endoplasmic reticulum] + GDP [endoplasmic reticulum] + phosphate [endoplasmic reticulum] + KLMA_20829_DSB_M8_COP_coated [endoplasmic reticulum]

1312. KLMA_20829_DSB_M8_COPII_common_ERGLA_Sec12p_Sar1p_Sec23p_Sec24p_Erv29p COPII formation (KLMA_20829_COPII_ERGL_sec_Sec13p_Sec31p_Sec16p_Sed4p_Sec5p_Sec17p_complex)
   KLMA_20829_DSB_M8_COP_coated [endoplasmic reticulum] -> KLMA 20829 DSB M8 COP coated [cytoplasm]

1313. KLMA_20829_DSB_M8_COPII_common_ERGLA_Ypt1p_Uso1p_bug1p_Bet3p_Bet5p_Trs20p_Trs23p_Trs31p_Trs33p COPII fusion (KLMA_20829_COPII_ERGL_sec_Ypt1p_Uso1p_bug1p_Bet3p_Bet5p_Trs20p_Trs23p_Trs31p_Trs33p_complex)
   H2O [cytoplasm] + GTP [cytoplasm] + KLMA 20829 DSB M8 COP coated [cytoplasm] -> H+ [cytoplasm] + phosphate [cytoplasm] + GDP [cytoplasm] + KLMA 20829 DSB M8[Golgi] [Golgi]

1314. KLMA 20829 DSB M9 ERAD misfold sec Kar2p complex (KLMA_20829_misfold_ERAD_sec_Kar2p_complex)
   12 H2O[endoplasmic reticulum] + 12 ATP [endoplasmic reticulum] + KLMA_20829_DSB_M9 [endoplasmic reticulum] -> 12 H+[endoplasmic reticulum] + 12 phosphate [endoplasmic reticulum] + 12 ADP [endoplasmic reticulum] + KLMA_20829_DSB_M9_misf [endoplasmic reticulum]

1315. KLMA 20829 DSB M9 ERAD2A sec Pdi1p complex (KLMA_20829_ERAD2A_sec_Pdi1p_complex)
   2 glutathione [endoplasmic reticulum] + KLMA_20829_DSB_M9_misf [endoplasmic reticulum] -> 2 H+[endoplasmic reticulum] + glutathione disulfide [endoplasmic reticulum] + KLMA_20829_DSB_M9_misf_G1 [endoplasmic reticulum]

1316. KLMA_20829_DSB_M9_ER demanosylation_s_ERAD3A_sec_Mns1p_complex (KLMA_20829_ERAD3A_sec_Mns1p_complex)
   9 H2O[endoplasmic reticulum] + KLMA_20829_DSB_M9_misf_G1 [endoplasmic reticulum] -> 9 D-mannose [endoplasmic reticulum] + KLMA_20829_DSB_M9_misf_G2 [endoplasmic reticulum]

1317. KLMA_20829_DSB_M9_ERNG_FL_NG_Htm1p_Pdi1P complex ER demanosylation (KLMA_20829_ERAD4A_sec_Mnl1p_Pdi1p_complex)
   9 H2O[endoplasmic reticulum] + KLMA_20829_DSB_M9_misf_G2 [endoplasmic reticulum] -> 9 D-mannose [endoplasmic reticulum] + KLMA_20829_DSB_M9_misf_G3 [endoplasmic reticulum]

1318. KLMA 20829 DSB M9 cycle accumulation sec pdi1p ero1p complex (KLMA_20829_cycle_accumulation_sec_pdi1p_ero1p_complex)
   10 oxygen[endoplasmic reticulum] + 20 glutathione [endoplasmic reticulum] + KLMA_20829_DSB_M9_misf [endoplasmic reticulum] -> 10 glutathione disulfide [endoplasmic reticulum] + 10 hydrogen peroxide [endoplasmic reticulum] + KLMA_20829_DSB_M9_misf2 [endoplasmic reticulum]

1319. KLMA 20829 DSB M9 cycle accumulation sec acc kar2p complex (KLMA_20829_cycle_accumulation_sec_acc_Kar2p_complex)
   120 H2O[endoplasmic reticulum] + 120 ATP [endoplasmic reticulum] + KLMA_20829_DSB_M9_misf2 [endoplasmic reticulum] -> 120 H+[endoplasmic reticulum] + 120 phosphate [endoplasmic reticulum] + 120 ADP [endoplasmic reticulum] + KLMA_20829_DSB_M9_misfolding_acc [endoplasmic reticulum]

1320. KLMA 20830 ERAD misfold sec Kar2p complex (KLMA_20830_misfold_ERAD_sec_Kar2p_complex)
   15 H2O[endoplasmic reticulum] + 15 ATP [endoplasmic reticulum] + KLMA_20830 [endoplasmic reticulum] -> 15 H+[endoplasmic reticulum] + 15 phosphate [endoplasmic reticulum] + 15 ADP [endoplasmic reticulum] + KLMA_20830_misf [endoplasmic reticulum]

1321. KLMA 20830 cycle accumulation sec acc kar2p complex (KLMA_20830_cycle_accumulation_sec_acc_Kar2p_complex)
   150 H2O[endoplasmic reticulum] + 150 ATP [endoplasmic reticulum] + KLMA_20830_misf2 [endoplasmic reticulum] -> 150 H+[endoplasmic reticulum] + 150 phosphate [endoplasmic reticulum] + 150 ADP [endoplasmic reticulum] + KLMA_20830_misfolding_acc [endoplasmic reticulum]

1322. KLMA_20830_COPII_TransM_ERGL1B_sec_Sec12p_Sar1p_Sec23p_Sec24p_Bet1p_Bos1p_complex Pre budding complex forming for soluble proteins (KLMA_20830_COPII_TransM_ERGL1B_sec_Sec12p_Sar1p_Sec23p_Sec24p_Bet1p_Bos1p_complex)
   H2O[endoplasmic reticulum] + GTP [endoplasmic reticulum] + KLMA_20830 [endoplasmic reticulum] -> H+[endoplasmic reticulum] + GDP [endoplasmic reticulum] + phosphate [endoplasmic reticulum] + KLMA_20830_COP_coated [endoplasmic reticulum]

1323. KLMA_20830_COPII_common_ERGLA_Sec12p_Sar1p_Sec23p_Sec24p_Erv29p COPII formation (KLMA_20830_COPII_ERGL_sec_Sec13p_Sec31p_Sec16p_Sed4p_Sec5p_Sec17p_complex)
   KLMA_20830_COP_coated [endoplasmic reticulum] -> KLMA 20830 COP coated [cytoplasm]

1324. KLMA_20830_COPII_common_ERGLA_Ypt1p_Uso1p_bug1p_Bet3p_Bet5p_Trs20p_Trs23p_Trs31p_Trs33p COPII fusion (KLMA_20830_COPII_ERGL_sec_Ypt1p_Uso1p_bug1p_Bet3p_Bet5p_Trs20p_Trs23p_Trs31p_Trs33p_complex)
   H2O [cytoplasm] + GTP [cytoplasm] + KLMA 20830 COP coated [cytoplasm] -> H+ [cytoplasm] + phosphate [cytoplasm] + GDP [cytoplasm] + KLMA_20830[Golgi] [Golgi]

1325. KLMA_20833_ERNG_FLI_NG_Cwh41p_complex ER Glycan trimming I (KLMA_20833_ERNG_FLI_NG_sec_Cwh41p_complex)
   2 H2O[endoplasmic reticulum] + KLMA_20833_G3M9 [endoplasmic reticulum] -> 2 D-glucose[endoplasmic reticulum] + KLMA_20833_G2M9 [endoplasmic reticulum]

1326. KLMA_20833_ERNG_FLII_NG_Rot2p_complex ER Glycan trimming II (KLMA_20833_ERNG_FLII_NG_sec_Rot2p_complex)
   2 H2O[endoplasmic reticulum] + KLMA_20833_G2M9 [endoplasmic reticulum] -> 2 D-glucose[endoplasmic reticulum] + KLMA_20833_G1M9 [endoplasmic reticulum]

1327. KLMA_20833_ERNG_FLIII_NG_Rot2p_complex ER Glycan trimming III (KLMA_20833_ERNG_FLIII_NG_sec_Rot2p_complex)
   2 H2O[endoplasmic reticulum] + KLMA_20833_G1M9 [endoplasmic reticulum] -> 2 D-glucose[endoplasmic reticulum] + KLMA_20833_M9 [endoplasmic reticulum]

1328. KLMA_20833_ERNG_FLIV_NG_Mns1p_complex ER demanosylation I (KLMA_20833_ERNG_FLIV_NG_sec_Mns1p_complex)
   2 H2O[endoplasmic reticulum] + KLMA_20833_M9 [endoplasmic reticulum] -> 2 D-mannose [endoplasmic reticulum] + KLMA_20833_M8 [endoplasmic reticulum]

1329. KLMA_20833_M8_COPII_TransM_ERGL1B_sec_Sec12p_Sar1p_Sec23p_Sec24p_Bet1p_Bos1p_complex Pre budding complex forming for soluble proteins (KLMA_20833_COPII_TransM_ERGL1B_sec_Sec12p_Sar1p_Sec23p_Sec24p_Bet1p_Bos1p_complex)
   H2O[endoplasmic reticulum] + GTP [endoplasmic reticulum] + KLMA_20833_M8 [endoplasmic reticulum] -> H+[endoplasmic reticulum] + GDP [endoplasmic reticulum] + phosphate [endoplasmic reticulum] + KLMA_20833_M8_COP_coated [endoplasmic reticulum]

1330. KLMA_20833_M8_COPII_common_ERGLA_Sec12p_Sar1p_Sec23p_Sec24p_Erv29p COPII formation (KLMA_20833_COPII_ERGL_sec_Sec13p_Sec31p_Sec16p_Sed4p_Sec5p_Sec17p_complex)
   KLMA_20833_M8_COP_coated [endoplasmic reticulum] -> KLMA 20833 M8 COP coated [cytoplasm]

1331. KLMA_20833_M8_COPII_common_ERGLA_Ypt1p_Uso1p_bug1p_Bet3p_Bet5p_Trs20p_Trs23p_Trs31p_Trs33p COPII fusion (KLMA_20833_COPII_ERGL_sec_Ypt1p_Uso1p_bug1p_Bet3p_Bet5p_Trs20p_Trs23p_Trs31p_Trs33p_complex)
   H2O [cytoplasm] + GTP [cytoplasm] + KLMA 20833 M8 COP coated [cytoplasm] -> H+ [cytoplasm] + phosphate [cytoplasm] + GDP [cytoplasm] + KLMA 20833 M8[Golgi] [Golgi]

1332. KLMA 20833 M9 ERAD misfold sec Kar2p complex (KLMA_20833_misfold_ERAD_sec_Kar2p_complex)
   13 H2O[endoplasmic reticulum] + 13 ATP [endoplasmic reticulum] + KLMA_20833_M9 [endoplasmic reticulum] -> 13 H+[endoplasmic reticulum] + 13 phosphate [endoplasmic reticulum] + 13 ADP [endoplasmic reticulum] + KLMA_20833_M9_misf [endoplasmic reticulum]

1333. KLMA_20833_M9_ER demanosylation_s_ERAD3A_sec_Mns1p_complex (KLMA_20833_ERAD3A_sec_Mns1p_complex)
   2 H2O[endoplasmic reticulum] + KLMA_20833_M9_misf_G1 [endoplasmic reticulum] -> 2 D-mannose [endoplasmic reticulum] + KLMA_20833_M9_misf_G2 [endoplasmic reticulum]

1334. KLMA_20833_M9_ERNG_FL_NG_Htm1p_Pdi1P complex ER demanosylation (KLMA_20833_ERAD4A_sec_Mnl1p_Pdi1p_complex)
   2 H2O[endoplasmic reticulum] + KLMA_20833_M9_misf_G2 [endoplasmic reticulum] -> 2 D-mannose [endoplasmic reticulum] + KLMA_20833_M9_misf_G3 [endoplasmic reticulum]

1335. KLMA 20833 M9 cycle accumulation sec acc kar2p complex (KLMA_20833_cycle_accumulation_sec_acc_Kar2p_complex)
   130 H2O[endoplasmic reticulum] + 130 ATP [endoplasmic reticulum] + KLMA_20833_M9_misf2 [endoplasmic reticulum] -> 130 H+[endoplasmic reticulum] + 130 phosphate [endoplasmic reticulum] + 130 ADP [endoplasmic reticulum] + KLMA_20833_M9_misfolding_acc [endoplasmic reticulum]

1336. KLMA_30001_ERNG_FLI_NG_Cwh41p_complex ER Glycan trimming I (KLMA_30001_ERNG_FLI_NG_sec_Cwh41p_complex)
   3 H2O[endoplasmic reticulum] + KLMA_30001_G3M9 [endoplasmic reticulum] -> 3 D-glucose[endoplasmic reticulum] + KLMA_30001_G2M9 [endoplasmic reticulum]

1337. KLMA_30001_ERNG_FLII_NG_Rot2p_complex ER Glycan trimming II (KLMA_30001_ERNG_FLII_NG_sec_Rot2p_complex)
   3 H2O[endoplasmic reticulum] + KLMA_30001_G2M9 [endoplasmic reticulum] -> 3 D-glucose[endoplasmic reticulum] + KLMA_30001_G1M9 [endoplasmic reticulum]

1338. KLMA_30001_ERNG_FLIII_NG_Rot2p_complex ER Glycan trimming III (KLMA_30001_ERNG_FLIII_NG_sec_Rot2p_complex)
   3 H2O[endoplasmic reticulum] + KLMA_30001_G1M9 [endoplasmic reticulum] -> 3 D-glucose[endoplasmic reticulum] + KLMA_30001_M9 [endoplasmic reticulum]

1339. KLMA_30001_ERNG_FLIV_NG_Mns1p_complex ER demanosylation I (KLMA_30001_ERNG_FLIV_NG_sec_Mns1p_complex)
   3 H2O[endoplasmic reticulum] + KLMA_30001_M9 [endoplasmic reticulum] -> 3 D-mannose [endoplasmic reticulum] + KLMA_30001_M8 [endoplasmic reticulum]

1340. KLMA_30001_M8_COPII_TransM_ERGL1B_sec_Sec12p_Sar1p_Sec23p_Sec24p_Bet1p_Bos1p_complex Pre budding complex forming for soluble proteins (KLMA_30001_COPII_TransM_ERGL1B_sec_Sec12p_Sar1p_Sec23p_Sec24p_Bet1p_Bos1p_complex)
   H2O[endoplasmic reticulum] + GTP [endoplasmic reticulum] + KLMA_30001_M8 [endoplasmic reticulum] -> H+[endoplasmic reticulum] + GDP [endoplasmic reticulum] + phosphate [endoplasmic reticulum] + KLMA_30001_M8_COP_coated [endoplasmic reticulum]

1341. KLMA_30001_M8_COPII_common_ERGLA_Sec12p_Sar1p_Sec23p_Sec24p_Erv29p COPII formation (KLMA_30001_COPII_ERGL_sec_Sec13p_Sec31p_Sec16p_Sed4p_Sec5p_Sec17p_complex)
   KLMA_30001_M8_COP_coated [endoplasmic reticulum] -> KLMA 30001 M8 COP coated [cytoplasm]

1342. KLMA_30001_M8_COPII_common_ERGLA_Ypt1p_Uso1p_bug1p_Bet3p_Bet5p_Trs20p_Trs23p_Trs31p_Trs33p COPII fusion (KLMA_30001_COPII_ERGL_sec_Ypt1p_Uso1p_bug1p_Bet3p_Bet5p_Trs20p_Trs23p_Trs31p_Trs33p_complex)
   H2O [cytoplasm] + GTP [cytoplasm] + KLMA 30001 M8 COP coated [cytoplasm] -> H+ [cytoplasm] + phosphate [cytoplasm] + GDP [cytoplasm] + KLMA 30001 M8[Golgi] [Golgi]

1343. KLMA 30001 M9 ERAD misfold sec Kar2p complex (KLMA_30001_misfold_ERAD_sec_Kar2p_complex)
   14 H2O[endoplasmic reticulum] + 14 ATP [endoplasmic reticulum] + KLMA_30001_M9 [endoplasmic reticulum] -> 14 H+[endoplasmic reticulum] + 14 phosphate [endoplasmic reticulum] + 14 ADP [endoplasmic reticulum] + KLMA_30001_M9_misf [endoplasmic reticulum]

1344. KLMA_30001_M9_ER demanosylation_s_ERAD3A_sec_Mns1p_complex (KLMA_30001_ERAD3A_sec_Mns1p_complex)
   3 H2O[endoplasmic reticulum] + KLMA_30001_M9_misf_G1 [endoplasmic reticulum] -> 3 D-mannose [endoplasmic reticulum] + KLMA_30001_M9_misf_G2 [endoplasmic reticulum]

1345. KLMA_30001_M9_ERNG_FL_NG_Htm1p_Pdi1P complex ER demanosylation (KLMA_30001_ERAD4A_sec_Mnl1p_Pdi1p_complex)
   3 H2O[endoplasmic reticulum] + KLMA_30001_M9_misf_G2 [endoplasmic reticulum] -> 3 D-mannose [endoplasmic reticulum] + KLMA_30001_M9_misf_G3 [endoplasmic reticulum]

1346. KLMA_40471_GPI_GPI transfer using sugar and lipid dispatched from misfolded GPI protein_GPIR_complex (KLMA_40471_GPIRIB_sec_GPIR_complex)
   6-O-2-O-alpha-D-mannosyl-(1-2)-{alpha-D-mannosyl-2-O-((2-aminoethyl)phosphoryl)-(1-2)-alpha-D-mannosyl-(1-6)-2-O-((2-aminoethyl)phosphoryl)-alpha-D-mannosyl-(1-4)-alpha-D-glucosaminyl}-O-inositol-P-ceramide C (C26) [endoplasmic reticulum] + KLMA_40471 [endoplasmic reticulum] -> H2O[endoplasmic reticulum] + KLMA_40471_GPI_G6 [endoplasmic reticulum]

1347. KLMA_40471_GPI_G6_ERNG_NG_OSTC_complex ER N-glycosylation (KLMA_40471_ERNG_NG_sec_OSTC_complex)
   Glucose(3)Mannose(9)GlucoseNAc(2)-PP-dolichol [endoplasmic reticulum] + KLMA_40471_GPI_G6 [endoplasmic reticulum] -> dolichyl phosphate[endoplasmic reticulum] + KLMA_40471_GPI_G6_G3M9 [endoplasmic reticulum]

1348. KLMA_40471_GPI_G6_ERNG_FLI_NG_Cwh41p_complex ER Glycan trimming I (KLMA_40471_ERNG_FLI_NG_sec_Cwh41p_complex)
   H2O[endoplasmic reticulum] + KLMA_40471_GPI_G6_G3M9 [endoplasmic reticulum] -> D-glucose[endoplasmic reticulum] + KLMA_40471_GPI_G6_G2M9 [endoplasmic reticulum]

1349. KLMA_40471_GPI_G6_ERNG_FLII_NG_Rot2p_complex ER Glycan trimming II (KLMA_40471_ERNG_FLII_NG_sec_Rot2p_complex)
   H2O[endoplasmic reticulum] + KLMA_40471_GPI_G6_G2M9 [endoplasmic reticulum] -> D-glucose[endoplasmic reticulum] + KLMA_40471_GPI_G6_G1M9 [endoplasmic reticulum]

1350. KLMA_40471_GPI_G6_ERNG_FLIII_NG_Rot2p_complex ER Glycan trimming III (KLMA_40471_ERNG_FLIII_NG_sec_Rot2p_complex)
   H2O[endoplasmic reticulum] + KLMA_40471_GPI_G6_G1M9 [endoplasmic reticulum] -> D-glucose[endoplasmic reticulum] + KLMA_40471_GPI_G6_M9 [endoplasmic reticulum]

1351. KLMA_40471_GPI_G6_ERNG_FLIV_NG_Mns1p_complex ER demanosylation I (KLMA_40471_ERNG_FLIV_NG_sec_Mns1p_complex)
   H2O[endoplasmic reticulum] + KLMA_40471_GPI_G6_M9 [endoplasmic reticulum] -> D-mannose [endoplasmic reticulum] + KLMA_40471_GPI_G6_M8 [endoplasmic reticulum]

1352. KLMA_40471_GPI_G6_M8_COPII_GPI_ERGL1C_sec_Sec12p_Sar1p_Sec23p_Sec24p_Emp24p_Erp1p_Erp2p_Erv25p_Bos1p_Bet1p_complex Pre budding complex forming for GPI-anchored proteins (KLMA_40471_COPII_GPI_ERGL1C_sec_Sec12p_Sar1p_Sec23p_Sec24p_Emp24p_Erp1p_Erp2p_Erv25p_Bos1p_Bet1p_complex)
   H2O[endoplasmic reticulum] + GTP [endoplasmic reticulum] + KLMA_40471_GPI_G6_M8 [endoplasmic reticulum] -> H+[endoplasmic reticulum] + GDP [endoplasmic reticulum] + phosphate [endoplasmic reticulum] + KLMA_40471_GPI_G6_M8_GPI_G1_COP [endoplasmic reticulum]

1353. KLMA_40471_GPI_G6_M8_COPII_GPI_ERGLB_Sec13p_Sec31p_Sec16p_Sed4p_Sec5p_Sec17p COPII formation (KLMA_40471_COPII_ERGL_sec_Sec13p_Sec31p_Sec16p_Sed4p_Sec5p_Sec17p_complex)
   KLMA_40471_GPI_G6_M8_GPI_G1_COP [endoplasmic reticulum] -> KLMA 40471 GPI G6 M8 GPI G2 COP [cytoplasm]

1354. KLMA_40471_GPI_G6_M8_COPII_GPI_ERGLB_Ypt1p_Uso1p_bug1p_Bet3p_Bet5p_Trs20p_Trs23p_Trs31p_Trs33p COPII fusion (KLMA_40471_COPII_ERGL_sec_Ypt1p_Uso1p_bug1p_Bet3p_Bet5p_Trs20p_Trs23p_Trs31p_Trs33p_complex)
   H2O [cytoplasm] + GTP [cytoplasm] + KLMA 40471 GPI G6 M8 GPI G2 COP [cytoplasm] -> H+ [cytoplasm] + phosphate [cytoplasm] + GDP [cytoplasm] + KLMA 40471 GPI G6 M8[Golgi] [Golgi]

1355. KLMA 40471 GPI G6 M9 ERAD misfold sec Kar2p complex (KLMA_40471_misfold_ERAD_sec_Kar2p_complex)
   7 H2O[endoplasmic reticulum] + 7 ATP [endoplasmic reticulum] + KLMA_40471_GPI_G6_M9 [endoplasmic reticulum] -> 7 H+[endoplasmic reticulum] + 7 phosphate [endoplasmic reticulum] + 7 ADP [endoplasmic reticulum] + KLMA_40471_GPI_G6_M9_misf [endoplasmic reticulum]

1356. KLMA 30001 M9 cycle accumulation sec acc kar2p complex (KLMA_30001_cycle_accumulation_sec_acc_Kar2p_complex)
   140 H2O[endoplasmic reticulum] + 140 ATP [endoplasmic reticulum] + KLMA_30001_M9_misf2 [endoplasmic reticulum] -> 140 H+[endoplasmic reticulum] + 140 phosphate [endoplasmic reticulum] + 140 ADP [endoplasmic reticulum] + KLMA_30001_M9_misfolding_acc [endoplasmic reticulum]

1357. KLMA 30010 ERAD misfold sec Kar2p complex (KLMA_30010_misfold_ERAD_sec_Kar2p_complex)
   15 H2O[endoplasmic reticulum] + 15 ATP [endoplasmic reticulum] + KLMA_30010 [endoplasmic reticulum] -> 15 H+[endoplasmic reticulum] + 15 phosphate [endoplasmic reticulum] + 15 ADP [endoplasmic reticulum] + KLMA_30010_misf [endoplasmic reticulum]

1358. KLMA 30010 cycle accumulation sec acc kar2p complex (KLMA_30010_cycle_accumulation_sec_acc_Kar2p_complex)
   150 H2O[endoplasmic reticulum] + 150 ATP [endoplasmic reticulum] + KLMA_30010_misf2 [endoplasmic reticulum] -> 150 H+[endoplasmic reticulum] + 150 phosphate [endoplasmic reticulum] + 150 ADP [endoplasmic reticulum] + KLMA_30010_misfolding_acc [endoplasmic reticulum]

1359. KLMA_30010_COPII_TransM_ERGL1B_sec_Sec12p_Sar1p_Sec23p_Sec24p_Bet1p_Bos1p_complex Pre budding complex forming for soluble proteins (KLMA_30010_COPII_TransM_ERGL1B_sec_Sec12p_Sar1p_Sec23p_Sec24p_Bet1p_Bos1p_complex)
   H2O[endoplasmic reticulum] + GTP [endoplasmic reticulum] + KLMA_30010 [endoplasmic reticulum] -> H+[endoplasmic reticulum] + GDP [endoplasmic reticulum] + phosphate [endoplasmic reticulum] + KLMA_30010_COP_coated [endoplasmic reticulum]

1360. KLMA_30010_COPII_common_ERGLA_Sec12p_Sar1p_Sec23p_Sec24p_Erv29p COPII formation (KLMA_30010_COPII_ERGL_sec_Sec13p_Sec31p_Sec16p_Sed4p_Sec5p_Sec17p_complex)
   KLMA_30010_COP_coated [endoplasmic reticulum] -> KLMA 30010 COP coated [cytoplasm]

1361. KLMA_30010_COPII_common_ERGLA_Ypt1p_Uso1p_bug1p_Bet3p_Bet5p_Trs20p_Trs23p_Trs31p_Trs33p COPII fusion (KLMA_30010_COPII_ERGL_sec_Ypt1p_Uso1p_bug1p_Bet3p_Bet5p_Trs20p_Trs23p_Trs31p_Trs33p_complex)
   H2O [cytoplasm] + GTP [cytoplasm] + KLMA 30010 COP coated [cytoplasm] -> H+ [cytoplasm] + phosphate [cytoplasm] + GDP [cytoplasm] + KLMA_30010[Golgi] [Golgi]

1362. KLMA 30017 ERAD misfold sec Kar2p complex (KLMA_30017_misfold_ERAD_sec_Kar2p_complex)
   14 H2O[endoplasmic reticulum] + 14 ATP [endoplasmic reticulum] + KLMA_30017 [endoplasmic reticulum] -> 14 H+[endoplasmic reticulum] + 14 phosphate [endoplasmic reticulum] + 14 ADP [endoplasmic reticulum] + KLMA_30017_misf [endoplasmic reticulum]

1363. KLMA 30017 cycle accumulation sec acc kar2p complex (KLMA_30017_cycle_accumulation_sec_acc_Kar2p_complex)
   140 H2O[endoplasmic reticulum] + 140 ATP [endoplasmic reticulum] + KLMA_30017_misf2 [endoplasmic reticulum] -> 140 H+[endoplasmic reticulum] + 140 phosphate [endoplasmic reticulum] + 140 ADP [endoplasmic reticulum] + KLMA_30017_misfolding_acc [endoplasmic reticulum]

1364. KLMA_30017_COPII_TransM_ERGL1B_sec_Sec12p_Sar1p_Sec23p_Sec24p_Bet1p_Bos1p_complex Pre budding complex forming for soluble proteins (KLMA_30017_COPII_TransM_ERGL1B_sec_Sec12p_Sar1p_Sec23p_Sec24p_Bet1p_Bos1p_complex)
   H2O[endoplasmic reticulum] + GTP [endoplasmic reticulum] + KLMA_30017 [endoplasmic reticulum] -> H+[endoplasmic reticulum] + GDP [endoplasmic reticulum] + phosphate [endoplasmic reticulum] + KLMA_30017_COP_coated [endoplasmic reticulum]

1365. KLMA_30017_COPII_common_ERGLA_Sec12p_Sar1p_Sec23p_Sec24p_Erv29p COPII formation (KLMA_30017_COPII_ERGL_sec_Sec13p_Sec31p_Sec16p_Sed4p_Sec5p_Sec17p_complex)
   KLMA_30017_COP_coated [endoplasmic reticulum] -> KLMA 30017 COP coated [cytoplasm]

1366. KLMA_30017_COPII_common_ERGLA_Ypt1p_Uso1p_bug1p_Bet3p_Bet5p_Trs20p_Trs23p_Trs31p_Trs33p COPII fusion (KLMA_30017_COPII_ERGL_sec_Ypt1p_Uso1p_bug1p_Bet3p_Bet5p_Trs20p_Trs23p_Trs31p_Trs33p_complex)
   H2O [cytoplasm] + GTP [cytoplasm] + KLMA 30017 COP coated [cytoplasm] -> H+ [cytoplasm] + phosphate [cytoplasm] + GDP [cytoplasm] + KLMA_30017[Golgi] [Golgi]

1367. KLMA_30019_ERNG_FLI_NG_Cwh41p_complex ER Glycan trimming I (KLMA_30019_ERNG_FLI_NG_sec_Cwh41p_complex)
   2 H2O[endoplasmic reticulum] + KLMA_30019_G3M9 [endoplasmic reticulum] -> 2 D-glucose[endoplasmic reticulum] + KLMA_30019_G2M9 [endoplasmic reticulum]

1368. KLMA_30019_ERNG_FLII_NG_Rot2p_complex ER Glycan trimming II (KLMA_30019_ERNG_FLII_NG_sec_Rot2p_complex)
   2 H2O[endoplasmic reticulum] + KLMA_30019_G2M9 [endoplasmic reticulum] -> 2 D-glucose[endoplasmic reticulum] + KLMA_30019_G1M9 [endoplasmic reticulum]

1369. KLMA_30019_ERNG_FLIII_NG_Rot2p_complex ER Glycan trimming III (KLMA_30019_ERNG_FLIII_NG_sec_Rot2p_complex)
   2 H2O[endoplasmic reticulum] + KLMA_30019_G1M9 [endoplasmic reticulum] -> 2 D-glucose[endoplasmic reticulum] + KLMA_30019_M9 [endoplasmic reticulum]

1370. KLMA_30019_ERNG_FLIV_NG_Mns1p_complex ER demanosylation I (KLMA_30019_ERNG_FLIV_NG_sec_Mns1p_complex)
   2 H2O[endoplasmic reticulum] + KLMA_30019_M9 [endoplasmic reticulum] -> 2 D-mannose [endoplasmic reticulum] + KLMA_30019_M8 [endoplasmic reticulum]

1371. KLMA_30019_M8_s_COPII_normal_ERGL1A_sec_Sec12p_Sar1p_Sec23p_Sec24p_Erv29p_Bet1p_Bos1p_complex Pre budding complex forming for soluble proteins (KLMA_30019_COPII_normal_ERGL1A_sec_Sec12p_Sar1p_Sec23p_Sec24p_Erv29p_Bet1p_Bos1p_complex)
   H2O[endoplasmic reticulum] + GTP [endoplasmic reticulum] + KLMA_30019_M8 [endoplasmic reticulum] -> H+[endoplasmic reticulum] + GDP [endoplasmic reticulum] + phosphate [endoplasmic reticulum] + KLMA_30019_M8_COP_coated [endoplasmic reticulum]

1372. KLMA_30019_M8_COPII_common_ERGLA_Sec12p_Sar1p_Sec23p_Sec24p_Erv29p COPII formation (KLMA_30019_COPII_ERGL_sec_Sec13p_Sec31p_Sec16p_Sed4p_Sec5p_Sec17p_complex)
   KLMA_30019_M8_COP_coated [endoplasmic reticulum] -> KLMA 30019 M8 COP coated [cytoplasm]

1373. KLMA_30019_M8_COPII_common_ERGLA_Ypt1p_Uso1p_bug1p_Bet3p_Bet5p_Trs20p_Trs23p_Trs31p_Trs33p COPII fusion (KLMA_30019_COPII_ERGL_sec_Ypt1p_Uso1p_bug1p_Bet3p_Bet5p_Trs20p_Trs23p_Trs31p_Trs33p_complex)
   H2O [cytoplasm] + GTP [cytoplasm] + KLMA 30019 M8 COP coated [cytoplasm] -> H+ [cytoplasm] + phosphate [cytoplasm] + GDP [cytoplasm] + KLMA 30019 M8[Golgi] [Golgi]

1374. KLMA 30019 M9 ERAD misfold sec Kar2p complex (KLMA_30019_misfold_ERAD_sec_Kar2p_complex)
   13 H2O[endoplasmic reticulum] + 13 ATP [endoplasmic reticulum] + KLMA_30019_M9 [endoplasmic reticulum] -> 13 H+[endoplasmic reticulum] + 13 phosphate [endoplasmic reticulum] + 13 ADP [endoplasmic reticulum] + KLMA_30019_M9_misf [endoplasmic reticulum]

1375. KLMA_30019_M9_ER demanosylation_s_ERAD3A_sec_Mns1p_complex (KLMA_30019_ERAD3A_sec_Mns1p_complex)
   2 H2O[endoplasmic reticulum] + KLMA_30019_M9_misf_G1 [endoplasmic reticulum] -> 2 D-mannose [endoplasmic reticulum] + KLMA_30019_M9_misf_G2 [endoplasmic reticulum]

1376. KLMA_30019_M9_ERNG_FL_NG_Htm1p_Pdi1P complex ER demanosylation (KLMA_30019_ERAD4A_sec_Mnl1p_Pdi1p_complex)
   2 H2O[endoplasmic reticulum] + KLMA_30019_M9_misf_G2 [endoplasmic reticulum] -> 2 D-mannose [endoplasmic reticulum] + KLMA_30019_M9_misf_G3 [endoplasmic reticulum]

1377. KLMA 30019 M9 cycle accumulation sec acc kar2p complex (KLMA_30019_cycle_accumulation_sec_acc_Kar2p_complex)
   130 H2O[endoplasmic reticulum] + 130 ATP [endoplasmic reticulum] + KLMA_30019_M9_misf2 [endoplasmic reticulum] -> 130 H+[endoplasmic reticulum] + 130 phosphate [endoplasmic reticulum] + 130 ADP [endoplasmic reticulum] + KLMA_30019_M9_misfolding_acc [endoplasmic reticulum]

1378. KLMA_30028_OG_M1_ERNG_FLI_NG_Cwh41p_complex ER Glycan trimming I (KLMA_30028_ERNG_FLI_NG_sec_Cwh41p_complex)
   2 H2O[endoplasmic reticulum] + KLMA_30028_OG_M1_G3M9 [endoplasmic reticulum] -> 2 D-glucose[endoplasmic reticulum] + KLMA_30028_OG_M1_G2M9 [endoplasmic reticulum]

1379. KLMA_30028_OG_M1_ERNG_FLII_NG_Rot2p_complex ER Glycan trimming II (KLMA_30028_ERNG_FLII_NG_sec_Rot2p_complex)
   2 H2O[endoplasmic reticulum] + KLMA_30028_OG_M1_G2M9 [endoplasmic reticulum] -> 2 D-glucose[endoplasmic reticulum] + KLMA_30028_OG_M1_G1M9 [endoplasmic reticulum]

1380. KLMA_30028_OG_M1_ERNG_FLIII_NG_Rot2p_complex ER Glycan trimming III (KLMA_30028_ERNG_FLIII_NG_sec_Rot2p_complex)
   2 H2O[endoplasmic reticulum] + KLMA_30028_OG_M1_G1M9 [endoplasmic reticulum] -> 2 D-glucose[endoplasmic reticulum] + KLMA_30028_OG_M1_M9 [endoplasmic reticulum]

1381. KLMA_30028_OG_M1_ERNG_FLIV_NG_Mns1p_complex ER demanosylation I (KLMA_30028_ERNG_FLIV_NG_sec_Mns1p_complex)
   2 H2O[endoplasmic reticulum] + KLMA_30028_OG_M1_M9 [endoplasmic reticulum] -> 2 D-mannose [endoplasmic reticulum] + KLMA_30028_OG_M1_M8 [endoplasmic reticulum]

1382. KLMA_30028_OG_M1_M8_COPII_TransM_ERGL1B_sec_Sec12p_Sar1p_Sec23p_Sec24p_Bet1p_Bos1p_complex Pre budding complex forming for soluble proteins (KLMA_30028_COPII_TransM_ERGL1B_sec_Sec12p_Sar1p_Sec23p_Sec24p_Bet1p_Bos1p_complex)
   H2O[endoplasmic reticulum] + GTP [endoplasmic reticulum] + KLMA_30028_OG_M1_M8 [endoplasmic reticulum] -> H+[endoplasmic reticulum] + GDP [endoplasmic reticulum] + phosphate [endoplasmic reticulum] + KLMA_30028_OG_M1_M8_COP_coated [endoplasmic reticulum]

1383. KLMA_30028_OG_M1_M8_COPII_common_ERGLA_Sec12p_Sar1p_Sec23p_Sec24p_Erv29p COPII formation (KLMA_30028_COPII_ERGL_sec_Sec13p_Sec31p_Sec16p_Sed4p_Sec5p_Sec17p_complex)
   KLMA_30028_OG_M1_M8_COP_coated [endoplasmic reticulum] -> KLMA 30028 OG M1 M8 COP coated [cytoplasm]